Pathway: Metabolic pathways - Agrococcus sp. Marseille-Q4369 (part 2 of 6)
KEGG pathway agro01100
Organism: Agrococcus sp. Marseille-Q4369 (Prokaryotes > Bacteria > Actinomycetota > Agrococcus)
Projected from a reference pathway through KEGG orthologs, so not all of it need apply to this organism.

[UDP-MurNAc biosynthesis, Fru-6P => UDP-MurNAc (module M00995, complete in this genome)]
(1) D-Fructose 6-phosphate <=> D-Glucosamine 6-phosphate. L-Glutamine + D-Fructose 6-phosphate <=> L-Glutamate + D-Glucosamine 6-phosphate (R00768, EC 2.6.1.16). Catalysed by glutamine---fructose-6-phosphate transaminase (isomerizing): glmS (JSQ78_06835).
(2) D-Glucosamine 6-phosphate <=> alpha-D-Glucosamine 1-phosphate. alpha-D-Glucosamine 1-phosphate <=> D-Glucosamine 6-phosphate (R02060, EC 5.4.2.10). Catalysed by phosphoglucosamine mutase: JSQ78_06855.
(3) alpha-D-Glucosamine 1-phosphate <=> N-Acetyl-alpha-D-glucosamine 1-phosphate. Acetyl-CoA + alpha-D-Glucosamine 1-phosphate <=> CoA + N-Acetyl-alpha-D-glucosamine 1-phosphate (R05332, EC 2.3.1.157). Catalysed by bifunctional UDP-N-acetylglucosamine pyrophosphorylase / glucosamine-1-phosphate N-acetyltransferase: glmU (JSQ78_12445).
(4) N-Acetyl-alpha-D-glucosamine 1-phosphate <=> UDP-N-acetyl-alpha-D-glucosamine. UTP + N-Acetyl-alpha-D-glucosamine 1-phosphate <=> Diphosphate + UDP-N-acetyl-alpha-D-glucosamine (R00416, EC 2.7.7.23). Catalysed by bifunctional UDP-N-acetylglucosamine pyrophosphorylase / glucosamine-1-phosphate N-acetyltransferase: glmU.
(5) UDP-N-acetyl-alpha-D-glucosamine <=> UDP-N-acetyl-3-(1-carboxyvinyl)-D-glucosamine. Phosphoenolpyruvate + UDP-N-acetyl-alpha-D-glucosamine <=> UDP-N-acetyl-3-(1-carboxyvinyl)-D-glucosamine + Orthophosphate (R00660, EC 2.5.1.7). Catalysed by UDP-N-acetylglucosamine 1-carboxyvinyltransferase: murA (JSQ78_13185).
(6) UDP-N-acetyl-3-(1-carboxyvinyl)-D-glucosamine <=> UDP-N-acetylmuramate. UDP-N-acetylmuramate + NAD+ <=> UDP-N-acetyl-3-(1-carboxyvinyl)-D-glucosamine + NADH + H+ (R03191, EC 1.3.1.98). Catalysed by UDP-N-acetylmuramate dehydrogenase: JSQ78_11540. Alternatively: UDP-N-acetylmuramate + NADP+ <=> UDP-N-acetyl-3-(1-carboxyvinyl)-D-glucosamine + NADPH + H+ (R03192, EC 1.3.1.98). Catalysed by UDP-N-acetylmuramate dehydrogenase: JSQ78_11540.

[Glyoxylate cycle (module M00012, complete in this genome)]
(1) Acetyl-CoA + Oxaloacetate <=> Citrate. Reaction R00351 (JSQ78_13615, JSQ78_05650), as in step 1 of module M00009.
(2) Citrate <=> cis-Aconitate. Reaction R01325 (acnA), as in step 2 of module M00009.
(3) cis-Aconitate <=> Isocitrate. Reaction R01900 (acnA), as in step 2 of module M00009.
(4) Isocitrate <=> Glyoxylate. Isocitrate <=> Succinate + Glyoxylate (R00479, EC 4.1.3.1). Catalysed by isocitrate/methylisocitrate lyase: aceA.
(5) Acetyl-CoA + Glyoxylate <=> (S)-Malate. (S)-Malate + CoA <=> Acetyl-CoA + H2O + Glyoxylate (R00472, EC 2.3.3.9). Catalysed by malate synthase: JSQ78_00670.
(6) (S)-Malate <=> Oxaloacetate. Reaction R00342 (JSQ78_13170), as in step 10 of module M00009.

[Pyrimidine deoxyribonucleotide biosynthesis, UDP => dTTP (module M00938, complete in this genome)]
(1) UDP <=> dUDP. Reaction R02018 (nrdE, nrdF), as in step 7 of module M00053.
(2) dUDP <=> dUTP. Reaction R02331 (ndk), as in step 8 of module M00053.
(3) dUTP <=> dUMP. dUTP + H2O <=> dUMP + Diphosphate (R02100, EC 3.6.1.23). Catalysed by dUTP diphosphatase: dut (JSQ78_01890).
(4) dUMP <=> dTMP. dUMP + 5,10-Methylenetetrahydrofolate <=> Dihydrofolate + dTMP (R02101, EC 2.1.1.45). Catalysed by thymidylate synthase: JSQ78_04515.
(5) dTMP <=> dTDP. ATP + dTMP <=> ADP + dTDP (R02094, EC 2.7.4.9). Catalysed by dTMP kinase: JSQ78_11895.
(6) dTDP <=> dTTP. ATP + dTDP <=> ADP + dTTP (R02093, EC 2.7.4.6). Catalysed by nucleoside-diphosphate kinase: ndk.

[Ornithine-ammonia cycle (module M00978, complete in this genome)]
(1) Ammonia <=> L-Glutamine. ATP + L-Glutamate + Ammonia <=> ADP + Orthophosphate + L-Glutamine (R00253, EC 6.3.1.2). Catalysed by glutamine synthetase: JSQ78_01765, glnA (JSQ78_01780).
(2) L-Glutamine <=> Carbamoyl phosphate. 2 ATP + L-Glutamine + HCO3- + H2O <=> 2 ADP + Orthophosphate + L-Glutamate + Carbamoyl phosphate (R00575, EC 6.3.5.5). Catalysed by carbamoyl-phosphate synthase large subunit: carB (JSQ78_02225); carbamoyl-phosphate synthase small subunit: carA (JSQ78_02220).
(3) Carbamoyl phosphate <=> L-Citrulline. Carbamoyl phosphate + L-Ornithine <=> Orthophosphate + L-Citrulline (R01398, EC 2.1.3.3). Catalysed by ornithine carbamoyltransferase: argF (JSQ78_04290).
(4) L-Citrulline <=> N-(L-Arginino)succinate. ATP + L-Citrulline + L-Aspartate <=> AMP + Diphosphate + N-(L-Arginino)succinate (R01954, EC 6.3.4.5). Catalysed by argininosuccinate synthase: argG (JSQ78_10755).
(5) N-(L-Arginino)succinate <=> L-Arginine. N-(L-Arginino)succinate <=> Fumarate + L-Arginine (R01086, EC 4.3.2.1). Catalysed by argininosuccinate lyase: argH (JSQ78_04285).
(6) L-Arginine <=> CO2 + Ammonia. L-Arginine + 2 H2O <=> L-Ornithine + CO2 + 2 Ammonia (R13308, EC 3.5.3.27). Catalysed by arginine dihydrolase: JSQ78_08565.

[Guanine ribonucleotide biosynthesis, IMP => GDP,GTP (module M00050, complete in this genome)]
(1) IMP <=> Xanthosine 5'-phosphate. IMP + NAD+ + H2O <=> Xanthosine 5'-phosphate + NADH + H+ (R01130, EC 1.1.1.205). Catalysed by IMP dehydrogenase: JSQ78_06730, guaB (JSQ78_06750).
(2) Xanthosine 5'-phosphate <=> GMP. ATP + Xanthosine 5'-phosphate + Ammonia <=> AMP + Diphosphate + GMP (R01230, EC 6.3.5.2). Catalysed by GMP synthase (glutamine-hydrolysing): JSQ78_03935, guaA (JSQ78_06710). Alternatively: ATP + Xanthosine 5'-phosphate + L-Glutamine + H2O <=> AMP + Diphosphate + GMP + L-Glutamate (R01231, EC 6.3.5.2). Catalysed by GMP synthase (glutamine-hydrolysing): JSQ78_03935, guaA.
(3) GMP <=> GDP. ATP + GMP <=> ADP + GDP (R00332, EC 2.7.4.8). Catalysed by guanylate kinase: gmk (JSQ78_02235).
(4) GDP <=> GTP. ATP + GDP <=> ADP + GTP (R00330, EC 2.7.4.6). Catalysed by nucleoside-diphosphate kinase: ndk.

[Pyrimidine ribonucleotide biosynthesis, UMP => UDP/UTP,CDP/CTP (module M00052, complete in this genome)]
(1) UMP <=> UDP. ATP + UMP <=> ADP + UDP (R00158, EC 2.7.4.22). Catalysed by uridylate kinase: JSQ78_01040.
(2) UDP <=> UTP. ATP + UDP <=> ADP + UTP (R00156, EC 2.7.4.6). Catalysed by nucleoside-diphosphate kinase: ndk.
(3) UTP <=> CTP. ATP + UTP + Ammonia <=> ADP + Orthophosphate + CTP (R00571, EC 6.3.4.2). Catalysed by CTP synthase: JSQ78_04215. Alternatively: ATP + UTP + L-Glutamine + H2O <=> ADP + Orthophosphate + CTP + L-Glutamate (R00573, EC 6.3.4.2). Catalysed by CTP synthase: JSQ78_04215.
(4) CTP <=> CDP. ATP + CDP <=> ADP + CTP (R00570, EC 2.7.4.6). Catalysed by nucleoside-diphosphate kinase: ndk.

[Coenzyme A biosynthesis, pantothenate => CoA (module M00120, complete in this genome)]
(1) Pantothenate <=> D-4'-Phosphopantothenate. ATP + Pantothenate <=> ADP + D-4'-Phosphopantothenate (R03018, EC 2.7.1.33). Catalysed by type I pantothenate kinase: JSQ78_06840.
(2) D-4'-Phosphopantothenate <=> (R)-4'-Phosphopantothenoyl-L-cysteine. CTP + D-4'-Phosphopantothenate + L-Cysteine <=> CMP + Diphosphate + (R)-4'-Phosphopantothenoyl-L-cysteine (R04231, EC 6.3.2.5). Catalysed by phosphopantothenoylcysteine decarboxylase / phosphopantothenate---cysteine ligase: coaBC (JSQ78_02245).
(3) (R)-4'-Phosphopantothenoyl-L-cysteine <=> Pantetheine 4'-phosphate. (R)-4'-Phosphopantothenoyl-L-cysteine <=> Pantetheine 4'-phosphate + CO2 (R03269, EC 4.1.1.36). Catalysed by phosphopantothenoylcysteine decarboxylase / phosphopantothenate---cysteine ligase: coaBC.
(4) Pantetheine 4'-phosphate <=> Dephospho-CoA. ATP + Pantetheine 4'-phosphate <=> Diphosphate + Dephospho-CoA (R03035, EC 2.7.7.3). Catalysed by pantetheine-phosphate adenylyltransferase: coaD (JSQ78_05255).
(5) Dephospho-CoA <=> CoA. ATP + Dephospho-CoA <=> ADP + CoA (R00130, EC 2.7.1.24). Catalysed by dephospho-CoA kinase: JSQ78_02410.

[Methionine degradation (module M00035, complete in this genome)]
(1) L-Methionine <=> S-Adenosyl-L-methionine. Orthophosphate + Diphosphate + S-Adenosyl-L-methionine <=> ATP + L-Methionine + H2O (R00177, EC 2.5.1.6). Catalysed by S-adenosylmethionine synthetase: JSQ78_02250.
(2) S-Adenosyl-L-methionine <=> S-Adenosyl-L-homocysteine. S-Adenosyl-L-methionine + DNA cytosine <=> S-Adenosyl-L-homocysteine + 5-Methylcytosine in DNA (R04858, EC 2.1.1.37). Catalysed by DNA (cytosine-5)-methyltransferase 1: JSQ78_00340, dcm (JSQ78_10365).
(3) S-Adenosyl-L-homocysteine <=> L-Homocysteine. S-Adenosyl-L-homocysteine + H2O <=> Adenosine + L-Homocysteine (R00192, EC 3.13.2.1). Catalysed by adenosylhomocysteinase: JSQ78_12425.
(4) L-Serine + L-Homocysteine <=> L-Cystathionine. L-Serine + L-Homocysteine <=> L-Cystathionine + H2O (R01290, EC 4.2.1.22). Catalysed by cystathionine beta-synthase: JSQ78_11700.

[Adenine ribonucleotide biosynthesis, IMP => ADP,ATP (module M00049, complete in this genome)]
(1) IMP <=> N6-(1,2-Dicarboxyethyl)-AMP. GTP + IMP + L-Aspartate <=> GDP + Orthophosphate + N6-(1,2-Dicarboxyethyl)-AMP (R01135, EC 6.3.4.4). Catalysed by adenylosuccinate synthase: JSQ78_10795.
(2) N6-(1,2-Dicarboxyethyl)-AMP <=> AMP. N6-(1,2-Dicarboxyethyl)-AMP <=> Fumarate + AMP (R01083, EC 4.3.2.2). Catalysed by adenylosuccinate lyase: purB.
(3) AMP <=> ADP. ATP + AMP <=> 2 ADP (R00127, EC 2.7.4.3). Catalysed by adenylate kinase: JSQ78_07005.
(4) ADP <=> ATP. ATP + NDP <=> ADP + Nucleoside triphosphate (R00331, EC 2.7.4.6). Catalysed by nucleoside-diphosphate kinase: ndk.

[Histidine degradation, histidine => N-formiminoglutamate => glutamate (module M00045, complete in this genome)]
(1) L-Histidine <=> Urocanate. L-Histidine <=> Urocanate + Ammonia (R01168, EC 4.3.1.3). Catalysed by histidine ammonia-lyase: hutH (JSQ78_07145).
(2) Urocanate <=> 4-Imidazolone-5-propanoate. 4-Imidazolone-5-propanoate <=> Urocanate + H2O (R02914, EC 4.2.1.49). Catalysed by urocanate hydratase: JSQ78_07140.
(3) 4-Imidazolone-5-propanoate <=> N-Formimino-L-glutamate. 4-Imidazolone-5-propanoate + H2O <=> N-Formimino-L-glutamate (R02288, EC 3.5.2.7). Catalysed by imidazolonepropionase: JSQ78_07135.
(4) N-Formimino-L-glutamate <=> N-Formyl-L-glutamate. Reaction R02286. No gene is listed for this step.
(5) N-Formyl-L-glutamate <=> L-Glutamate. Reaction R00525. No gene is listed for this step.
Alternative to steps 4-5: N-Formimino-L-glutamate <=> L-Glutamate. N-Formimino-L-glutamate + H2O <=> L-Glutamate + Formamide (R02285, EC 3.5.3.8). Catalysed by formiminoglutamase: JSQ78_07115.

[UDP-Glc biosynthesis, Glc => UDP-Glc (module M00549, complete in this genome)]
(1) alpha-D-Glucose <=> alpha-D-Glucose 6-phosphate. Reaction R01786 (JSQ78_10175), as in step 1 of module M00001. Alternatively: Reaction R02189 (JSQ78_01740), as in step 1 of module M00001.
(2) alpha-D-Glucose 6-phosphate <=> D-Glucose 1-phosphate. D-Glucose 1-phosphate <=> alpha-D-Glucose 6-phosphate (R00959, EC 5.4.2.2). Catalysed by phosphoglucomutase: JSQ78_11080.
(3) D-Glucose 1-phosphate <=> UDP-glucose. UTP + D-Glucose 1-phosphate <=> Diphosphate + UDP-glucose (R00289, EC 2.7.7.9). Catalysed by UTP--glucose-1-phosphate uridylyltransferase: galU (JSQ78_05835).

[Glycine cleavage system (module M00621, complete in this genome)]
(1) Glycine + Lipoylprotein <=> [Protein]-S8-aminomethyldihydrolipoyllysine + CO2 (R03425, EC 1.4.4.2). Catalysed by glycine cleavage system P protein (glycine dehydrogenase): gcvP (JSQ78_13550).
(2) [Protein]-S8-aminomethyldihydrolipoyllysine + Tetrahydrofolate <=> Dihydrolipoylprotein + 5,10-Methylenetetrahydrofolate + Ammonia (R04125, EC 2.1.2.10). Catalysed by glycine cleavage system T protein (aminomethyltransferase): gcvT (JSQ78_13540).
(3) Dihydrolipoylprotein <=> Lipoylprotein. Dihydrolipoylprotein + NAD+ <=> Lipoylprotein + NADH + H+ (R03815, EC 1.8.1.4). Catalysed by dihydrolipoyl dehydrogenase: lpdA.
(4) From the substrate of step 2: Glycine + Tetrahydrofolate <=> Ammonia + 5,10-Methylenetetrahydrofolate. Glycine + Tetrahydrofolate + NAD+ <=> 5,10-Methylenetetrahydrofolate + Ammonia + CO2 + NADH + H+ (R01221, EC 1.4.1.27). Catalysed by glycine cleavage system P protein (glycine dehydrogenase): gcvP; dihydrolipoyl dehydrogenase: lpdA; glycine cleavage system T protein (aminomethyltransferase): gcvT; glycine cleavage system H protein: gcvH (JSQ78_13545).

[Leucine biosynthesis, 2-oxoisovalerate => 2-oxoisocaproate (module M00432, complete in this genome)]
(1) 3-Methyl-2-oxobutanoic acid + Acetyl-CoA <=> alpha-Isopropylmalate. alpha-Isopropylmalate + CoA <=> Acetyl-CoA + 3-Methyl-2-oxobutanoic acid + H2O (R01213, EC 2.3.3.13). Catalysed by 2-isopropylmalate synthase: leuA (JSQ78_01520).
(2) alpha-Isopropylmalate => (2R,3S)-3-Isopropylmalate. alpha-Isopropylmalate <=> 2-Isopropylmaleate + H2O (R03968, EC 4.2.1.33). Catalysed by 3-isopropylmalate/(R)-2-methylmalate dehydratase large subunit: leuC (JSQ78_13175); 3-isopropylmalate/(R)-2-methylmalate dehydratase small subunit: leuD (JSQ78_13180). Then: (2R,3S)-3-Isopropylmalate <=> 2-Isopropylmaleate + H2O (R04001, EC 4.2.1.33). Catalysed by 3-isopropylmalate/(R)-2-methylmalate dehydratase large subunit: leuC; 3-isopropylmalate/(R)-2-methylmalate dehydratase small subunit: leuD.
(3) (2R,3S)-3-Isopropylmalate <=> 4-Methyl-2-oxopentanoate. (2R,3S)-3-Isopropylmalate + NAD+ <=> (2S)-2-Isopropyl-3-oxosuccinate + NADH + H+ (R04426, EC 1.1.1.85). Catalysed by 3-isopropylmalate dehydrogenase: JSQ78_13000. Then: 4-Methyl-2-oxopentanoate + CO2 <=> (2S)-2-Isopropyl-3-oxosuccinate (R01652). Non-enzymatic.

[dTDP-L-Rha biosynthesis, Glc-1P => dTDP-L-Rha (module M00793, complete in this genome)]
(1) D-Glucose 1-phosphate <=> dTDP-glucose. dTTP + D-Glucose 1-phosphate <=> Diphosphate + dTDP-glucose (R02328, EC 2.7.7.24). Catalysed by glucose-1-phosphate thymidylyltransferase: rfbA (JSQ78_12295).
(2) dTDP-glucose <=> dTDP-4-oxo-6-deoxy-D-glucose. dTDP-glucose <=> dTDP-4-oxo-6-deoxy-D-glucose + H2O (R06513, EC 4.2.1.46). Catalysed by dTDP-glucose 4,6-dehydratase: rfbB (JSQ78_12410).
(3) dTDP-4-oxo-6-deoxy-D-glucose <=> dTDP-4-dehydro-beta-L-rhamnose (R06514, EC 5.1.3.13). Catalysed by dTDP-4-dehydrorhamnose 3,5-epimerase/reductase: JSQ78_12415.
(4) dTDP-4-dehydro-beta-L-rhamnose <=> dTDP-L-rhamnose. dTDP-L-rhamnose + NADP+ <=> dTDP-4-dehydro-beta-L-rhamnose + NADPH + H+ (R02777, EC 1.1.1.133). Catalysed by dTDP-4-dehydrorhamnose 3,5-epimerase/reductase: JSQ78_12415.

[Serine biosynthesis, glycerate-3P => serine (module M00020, complete in this genome)]
(1) 3-Phospho-D-glycerate <=> 3-Phosphonooxypyruvate. 3-Phospho-D-glycerate + NAD+ <=> 3-Phosphonooxypyruvate + NADH + H+ (R01513, EC 1.1.1.95). Catalysed by D-3-phosphoglycerate dehydrogenase / 2-oxoglutarate reductase: JSQ78_12970.
(2) 3-Phosphonooxypyruvate <=> O-Phospho-L-serine. O-Phospho-L-serine + 2-Oxoglutarate <=> 3-Phosphonooxypyruvate + L-Glutamate (R04173, EC 2.6.1.52). Catalysed by phosphoserine aminotransferase: JSQ78_06160.
(3) O-Phospho-L-serine <=> L-Serine. O-Phospho-L-serine + H2O <=> L-Serine + Orthophosphate (R00582, EC 3.1.3.3). Catalysed by phosphoserine phosphatase: serB (JSQ78_02610).

[C10-C20 isoprenoid biosynthesis, bacteria (module M00364, complete in this genome)]
(1) Dimethylallyl diphosphate + Isopentenyl diphosphate <=> Geranyl diphosphate. Dimethylallyl diphosphate + Isopentenyl diphosphate <=> Diphosphate + Geranyl diphosphate (R01658, EC 2.5.1.1). Catalysed by geranylgeranyl diphosphate synthase, type I: JSQ78_03860; geranylgeranyl diphosphate synthase, type II: JSQ78_09435.
(2) Geranyl diphosphate + Isopentenyl diphosphate <=> trans,trans-Farnesyl diphosphate. Geranyl diphosphate + Isopentenyl diphosphate <=> Diphosphate + trans,trans-Farnesyl diphosphate (R02003, EC 2.5.1.10). Catalysed by geranylgeranyl diphosphate synthase, type I: JSQ78_03860; geranylgeranyl diphosphate synthase, type II: JSQ78_09435.
(3) trans,trans-Farnesyl diphosphate + Isopentenyl diphosphate <=> Geranylgeranyl diphosphate. trans,trans-Farnesyl diphosphate + Isopentenyl diphosphate <=> Diphosphate + Geranylgeranyl diphosphate (R02061, EC 2.5.1.29). Catalysed by geranylgeranyl diphosphate synthase, type I: JSQ78_03860; geranylgeranyl diphosphate synthase, type II: JSQ78_09435.

[Proline biosynthesis, glutamate => proline (module M00015, complete in this genome)]
(1) L-Glutamate <=> L-Glutamyl 5-phosphate. ATP + L-Glutamate <=> ADP + L-Glutamyl 5-phosphate (R00239, EC 2.7.2.11). Catalysed by glutamate 5-kinase: proB (JSQ78_03400).
(2) L-Glutamyl 5-phosphate <=> L-Glutamate 5-semialdehyde. L-Glutamate 5-semialdehyde + Orthophosphate + NADP+ <=> L-Glutamyl 5-phosphate + NADPH + H+ (R03313, EC 1.2.1.41). Catalysed by glutamate-5-semialdehyde dehydrogenase: JSQ78_03395.
(3) L-Glutamate 5-semialdehyde <=> (S)-1-Pyrroline-5-carboxylate. L-Glutamate 5-semialdehyde <=> (S)-1-Pyrroline-5-carboxylate + H2O (R03314). Non-enzymatic.
(4) (S)-1-Pyrroline-5-carboxylate <=> L-Proline. L-Proline + NADP+ <=> (S)-1-Pyrroline-5-carboxylate + NADPH + H+ (R01251, EC 1.5.1.2). Catalysed by pyrroline-5-carboxylate reductase: proC (JSQ78_11265).

[GDP-Man biosynthesis, Fru-6P => GDP-Man (module M01000, complete in this genome)]
(1) D-Fructose 6-phosphate <=> D-Mannose 6-phosphate. D-Mannose 6-phosphate <=> D-Fructose 6-phosphate (R00772, EC 5.3.1.8). Catalysed by mannose-6-phosphate isomerase: manA (JSQ78_12370).
(2) D-Mannose 6-phosphate <=> D-Mannose 1-phosphate (R01818, EC 5.4.2.8). Catalysed by phosphomannomutase: JSQ78_12145, JSQ78_12405.
(3) D-Mannose 1-phosphate <=> GDP-mannose. GTP + D-Mannose 1-phosphate <=> Diphosphate + GDP-mannose (R00885, EC 2.7.7.13). Catalysed by mannose-1-phosphate guanylyltransferase: JSQ78_12090.

[Cysteine biosynthesis, serine => cysteine (module M00021, complete in this genome)]
(1) L-Serine <=> O-Acetyl-L-serine. L-Serine + Acetyl-CoA <=> O-Acetyl-L-serine + CoA (R00586, EC 2.3.1.30). Catalysed by serine O-acetyltransferase: cysE (JSQ78_04935).
(2) O-Acetyl-L-serine + Hydrogen sulfide <=> L-Cysteine. O-Acetyl-L-serine + Hydrogen sulfide <=> L-Cysteine + Acetate (R00897, EC 2.5.1.47). Catalysed by cysteine synthase: cysK (JSQ78_04930).

[Phosphate acetyltransferase-acetate kinase pathway, acetyl-CoA => acetate (module M00579, complete in this genome)]
(1) Acetyl-CoA <=> Acetyl phosphate. Acetyl-CoA + Orthophosphate <=> CoA + Acetyl phosphate (R00230, EC 2.3.1.8). Catalysed by phosphate acetyltransferase: pta (JSQ78_11770).
(2) Acetyl phosphate <=> Acetate. ATP + Acetate <=> ADP + Acetyl phosphate (R00315, EC 2.7.2.1). Catalysed by acetate kinase: JSQ78_11775.

[Proline degradation, proline => glutamate (module M00970, complete in this genome)]
(1) L-Proline <=> (S)-1-Pyrroline-5-carboxylate. L-Proline + Quinone <=> (S)-1-Pyrroline-5-carboxylate + Hydroquinone (R01253, EC 1.5.5.2). Catalysed by RHH-type transcriptional regulator, proline utilization regulon repressor / proline dehydrogenase / delta 1-pyrroline-5-carboxylate dehydrogenase: JSQ78_06505, JSQ78_08665.
(2) (S)-1-Pyrroline-5-carboxylate <=> L-Glutamate 5-semialdehyde. L-Glutamate 5-semialdehyde <=> (S)-1-Pyrroline-5-carboxylate + H2O (R03314). Non-enzymatic.
(3) L-Glutamate 5-semialdehyde <=> L-Glutamate. L-Glutamate 5-semialdehyde + NADP+ + H2O <=> L-Glutamate + NADPH + H+ (R13148, EC 1.2.1.88). Catalysed by RHH-type transcriptional regulator, proline utilization regulon repressor / proline dehydrogenase / delta 1-pyrroline-5-carboxylate dehydrogenase: JSQ78_06505, JSQ78_08665.

[beta-Oxidation (module M00087, partly present)]
(1) Palmitoyl-CoA <=> trans-Hexadec-2-enoyl-CoA. Palmitoyl-CoA + FAD <=> trans-Hexadec-2-enoyl-CoA + FADH2 (R01279, EC 1.3.3.6, 1.3.8.8). Catalysed by acyl-CoA oxidase: JSQ78_07615; long-chain-acyl-CoA dehydrogenase: JSQ78_07830.
(2) trans-Hexadec-2-enoyl-CoA <=> (S)-3-Hydroxyhexadecanoyl-CoA. (S)-3-Hydroxyhexadecanoyl-CoA <=> trans-Hexadec-2-enoyl-CoA + H2O (R04738, EC 4.2.1.17). Catalysed by enoyl-CoA hydratase: JSQ78_07810.
(3) (S)-3-Hydroxyhexadecanoyl-CoA <=> 3-Oxopalmitoyl-CoA. Reaction R04737. No gene is listed for this step.
(4) 3-Oxopalmitoyl-CoA <=> Tetradecanoyl-CoA + Acetyl-CoA. Tetradecanoyl-CoA + Acetyl-CoA <=> CoA + 3-Oxopalmitoyl-CoA (R03991, EC 2.3.1.16). Catalysed by acetyl-CoA acyltransferase: JSQ78_01935, JSQ78_07835.
(5) Tetradecanoyl-CoA <=> trans-Tetradec-2-enoyl-CoA. Tetradecanoyl-CoA + FAD <=> trans-Tetradec-2-enoyl-CoA + FADH2 (R03990, EC 1.3.3.6, 1.3.8.8). Catalysed by acyl-CoA oxidase: JSQ78_07615; long-chain-acyl-CoA dehydrogenase: JSQ78_07830.
(6) trans-Tetradec-2-enoyl-CoA <=> (S)-3-Hydroxytetradecanoyl-CoA. (S)-3-Hydroxytetradecanoyl-CoA <=> trans-Tetradec-2-enoyl-CoA + H2O (R04740, EC 4.2.1.17). Catalysed by enoyl-CoA hydratase: JSQ78_07810.
(7) (S)-3-Hydroxytetradecanoyl-CoA <=> 3-Oxotetradecanoyl-CoA. Reaction R04739. No gene is listed for this step.
(8) 3-Oxotetradecanoyl-CoA <=> Lauroyl-CoA + Acetyl-CoA. Lauroyl-CoA + Acetyl-CoA <=> CoA + 3-Oxotetradecanoyl-CoA (R03858, EC 2.3.1.16). Catalysed by acetyl-CoA acyltransferase: JSQ78_01935, JSQ78_07835.
(9) Lauroyl-CoA <=> 2-trans-Dodecenoyl-CoA. Lauroyl-CoA + FAD <=> 2-trans-Dodecenoyl-CoA + FADH2 (R03857, EC 1.3.3.6, 1.3.8.8). Catalysed by acyl-CoA oxidase: JSQ78_07615; long-chain-acyl-CoA dehydrogenase: JSQ78_07830.
(10) 2-trans-Dodecenoyl-CoA <=> (S)-3-Hydroxydodecanoyl-CoA. (S)-3-Hydroxydodecanoyl-CoA <=> 2-trans-Dodecenoyl-CoA + H2O (R04170, EC 4.2.1.17). Catalysed by enoyl-CoA hydratase: JSQ78_07810.
(11) (S)-3-Hydroxydodecanoyl-CoA <=> 3-Oxododecanoyl-CoA. Reaction R04741. No gene is listed for this step.
(12) 3-Oxododecanoyl-CoA <=> Decanoyl-CoA + Acetyl-CoA. Decanoyl-CoA + Acetyl-CoA <=> CoA + 3-Oxododecanoyl-CoA (R04742, EC 2.3.1.16). Catalysed by acetyl-CoA acyltransferase: JSQ78_01935, JSQ78_07835.
(13) Decanoyl-CoA <=> trans-Dec-2-enoyl-CoA. Decanoyl-CoA + FAD <=> trans-Dec-2-enoyl-CoA + FADH2 (R04754, EC 1.3.3.6, 1.3.8.8). Catalysed by acyl-CoA oxidase: JSQ78_07615; long-chain-acyl-CoA dehydrogenase: JSQ78_07830.
(14) trans-Dec-2-enoyl-CoA <=> (S)-Hydroxydecanoyl-CoA. (S)-Hydroxydecanoyl-CoA <=> trans-Dec-2-enoyl-CoA + H2O (R04744, EC 4.2.1.17). Catalysed by enoyl-CoA hydratase: JSQ78_07810.
(15) (S)-Hydroxydecanoyl-CoA <=> 3-Oxodecanoyl-CoA. Reaction R04743. No gene is listed for this step.
(16) 3-Oxodecanoyl-CoA <=> Octanoyl-CoA + Acetyl-CoA. Octanoyl-CoA + Acetyl-CoA <=> CoA + 3-Oxodecanoyl-CoA (R03778, EC 2.3.1.16). Catalysed by acetyl-CoA acyltransferase: JSQ78_01935, JSQ78_07835.
(17) Octanoyl-CoA <=> trans-Oct-2-enoyl-CoA. Octanoyl-CoA + FAD <=> trans-Oct-2-enoyl-CoA + FADH2 (R03777, EC 1.3.3.6, 1.3.8.8). Catalysed by acyl-CoA oxidase: JSQ78_07615; long-chain-acyl-CoA dehydrogenase: JSQ78_07830.
(18) trans-Oct-2-enoyl-CoA <=> (S)-3-Hydroxyoctanoyl-CoA. (S)-3-Hydroxyoctanoyl-CoA <=> trans-Oct-2-enoyl-CoA + H2O (R04746, EC 4.2.1.17). Catalysed by enoyl-CoA hydratase: JSQ78_07810.
(19) (S)-3-Hydroxyoctanoyl-CoA <=> 3-Oxooctanoyl-CoA. Reaction R04745. No gene is listed for this step.
(20) 3-Oxooctanoyl-CoA <=> Hexanoyl-CoA + Acetyl-CoA. Hexanoyl-CoA + Acetyl-CoA <=> CoA + 3-Oxooctanoyl-CoA (R04747, EC 2.3.1.16). Catalysed by acetyl-CoA acyltransferase: JSQ78_01935, JSQ78_07835.
(21) Hexanoyl-CoA <=> trans-Hex-2-enoyl-CoA. Hexanoyl-CoA + FAD <=> trans-Hex-2-enoyl-CoA + FADH2 (R04751, EC 1.3.3.6, 1.3.8.8). Catalysed by acyl-CoA oxidase: JSQ78_07615; long-chain-acyl-CoA dehydrogenase: JSQ78_07830.
(22) trans-Hex-2-enoyl-CoA <=> (S)-Hydroxyhexanoyl-CoA. (S)-Hydroxyhexanoyl-CoA <=> trans-Hex-2-enoyl-CoA + H2O (R04749, EC 4.2.1.17). Catalysed by enoyl-CoA hydratase: JSQ78_07810.
(23) (S)-Hydroxyhexanoyl-CoA <=> 3-Oxohexanoyl-CoA. Reaction R04748. No gene is listed for this step.
(24) 3-Oxohexanoyl-CoA <=> Butanoyl-CoA + Acetyl-CoA. Acetyl-CoA + Butanoyl-CoA <=> CoA + 3-Oxohexanoyl-CoA (R01177, EC 2.3.1.16, 2.3.1.9). Catalysed by acetyl-CoA C-acetyltransferase: JSQ78_03950; acetyl-CoA acyltransferase: JSQ78_01935, JSQ78_07835.
(25) Butanoyl-CoA <=> Crotonoyl-CoA. Butanoyl-CoA + FAD <=> FADH2 + Crotonoyl-CoA (R01175, EC 1.3.3.6). Catalysed by acyl-CoA oxidase: JSQ78_07615.
(26) Crotonoyl-CoA <=> (S)-3-Hydroxybutanoyl-CoA. (S)-3-Hydroxybutanoyl-CoA <=> Crotonoyl-CoA + H2O (R03026, EC 4.2.1.17). Catalysed by enoyl-CoA hydratase: JSQ78_07810.
(27) (S)-3-Hydroxybutanoyl-CoA <=> Acetoacetyl-CoA. Reaction R01975. No gene is listed for this step.
(28) Acetoacetyl-CoA <=> Acetyl-CoA. 2 Acetyl-CoA <=> CoA + Acetoacetyl-CoA (R00238, EC 2.3.1.16, 2.3.1.9). Catalysed by acetyl-CoA C-acetyltransferase: JSQ78_03950; acetyl-CoA acyltransferase: JSQ78_01935, JSQ78_07835.

[Tetrahydrofolate biosynthesis, GTP => THF (module M00126, partly present)]
(1) GTP <=> Formamidopyrimidine nucleoside triphosphate. GTP + H2O <=> Formamidopyrimidine nucleoside triphosphate (R00428, EC 3.5.4.16). Catalysed by GTP cyclohydrolase IA: folE (JSQ78_07525).
(2) Formamidopyrimidine nucleoside triphosphate <=> 2,5-Diaminopyrimidine nucleoside triphosphate. Formamidopyrimidine nucleoside triphosphate + H2O <=> 2,5-Diaminopyrimidine nucleoside triphosphate + Formate (R05046, EC 3.5.4.16). Catalysed by GTP cyclohydrolase IA: folE.
(3) 2,5-Diaminopyrimidine nucleoside triphosphate <=> 2,5-Diamino-6-(5'-triphosphoryl-3',4'-trihydroxy-2'-oxopentyl)-amino-4-oxopyrimidine (R05048, EC 3.5.4.16). Catalysed by GTP cyclohydrolase IA: folE.
(4) 2,5-Diamino-6-(5'-triphosphoryl-3',4'-trihydroxy-2'-oxopentyl)-amino-4-oxopyrimidine <=> 7,8-Dihydroneopterin 3'-triphosphate. 7,8-Dihydroneopterin 3'-triphosphate + H2O <=> 2,5-Diamino-6-(5'-triphosphoryl-3',4'-trihydroxy-2'-oxopentyl)-amino-4-oxopyrimidine (R04639, EC 3.5.4.16). Catalysed by GTP cyclohydrolase IA: folE.
(5) 7,8-Dihydroneopterin 3'-triphosphate <=> Dihydroneopterin phosphate. Reaction R04638. No gene is listed for this step.
(6) Dihydroneopterin phosphate <=> 7,8-Dihydroneopterin. Reaction R04621. No gene is listed for this step.
(7) 7,8-Dihydroneopterin <=> 6-(Hydroxymethyl)-7,8-dihydropterin. Reaction R03504. No gene is listed for this step.
(8) 6-(Hydroxymethyl)-7,8-dihydropterin <=> 6-Hydroxymethyl-7,8-dihydropterin diphosphate. ATP + 6-(Hydroxymethyl)-7,8-dihydropterin <=> AMP + 6-Hydroxymethyl-7,8-dihydropterin diphosphate (R03503, EC 2.7.6.3). Catalysed by 2-amino-4-hydroxy-6-hydroxymethyldihydropteridine diphosphokinase: folK (JSQ78_07515).
(9) From the product of step 7: 6-(Hydroxymethyl)-7,8-dihydropterin <=> Dihydropteroate. 6-(Hydroxymethyl)-7,8-dihydropterin + 4-Aminobenzoate <=> Dihydropteroate + H2O (R03066, EC 2.5.1.15). Catalysed by dihydropteroate synthase: folP (JSQ78_07520).
(10) From the product of step 8: 6-Hydroxymethyl-7,8-dihydropterin diphosphate <=> Dihydropteroate. 6-Hydroxymethyl-7,8-dihydropterin diphosphate + 4-Aminobenzoate <=> Diphosphate + Dihydropteroate (R03067, EC 2.5.1.15). Catalysed by dihydropteroate synthase: folP.
(11) Dihydropteroate <=> Dihydrofolate. ATP + Dihydropteroate + L-Glutamate <=> ADP + Orthophosphate + Dihydrofolate (R02237, EC 6.3.2.12, 6.3.2.17). Catalysed by dihydrofolate synthase / folylpolyglutamate synthase: JSQ78_03450.
(12) Dihydrofolate <=> Tetrahydrofolate. Tetrahydrofolate + NAD+ <=> Dihydrofolate + NADH + H+ (R00936, EC 1.5.1.3). Catalysed by dihydrofolate reductase: JSQ78_04510. Alternatively: Tetrahydrofolate + NADP+ <=> Dihydrofolate + NADPH + H+ (R00939, EC 1.5.1.3). Catalysed by dihydrofolate reductase: JSQ78_04510.

[Riboflavin biosynthesis, plants and bacteria, GTP => riboflavin/FMN/FAD (module M00125, partly present)]
(1) GTP <=> 2,5-Diamino-6-(5-phospho-D-ribosylamino)pyrimidin-4(3H)-one. GTP + 4 H2O <=> Formate + 2,5-Diamino-6-(5-phospho-D-ribosylamino)pyrimidin-4(3H)-one + 2 Orthophosphate (R00425, EC 3.5.4.25). Catalysed by 3,4-dihydroxy 2-butanone 4-phosphate synthase / GTP cyclohydrolase II: ribB (JSQ78_12010).
(2) 2,5-Diamino-6-(5-phospho-D-ribosylamino)pyrimidin-4(3H)-one <=> 5-Amino-6-(5'-phosphoribosylamino)uracil. 2,5-Diamino-6-(5-phospho-D-ribosylamino)pyrimidin-4(3H)-one + H2O <=> 5-Amino-6-(5'-phosphoribosylamino)uracil + Ammonia (R03459, EC 3.5.4.26). Catalysed by diaminohydroxyphosphoribosylaminopyrimidine deaminase / 5-amino-6-(5-phosphoribosylamino)uracil reductase: ribD (JSQ78_12020).
(3) 5-Amino-6-(5'-phosphoribosylamino)uracil <=> 5-Amino-6-(5'-phospho-D-ribitylamino)uracil. 5-Amino-6-(5'-phospho-D-ribitylamino)uracil + NADP+ <=> 5-Amino-6-(5'-phosphoribosylamino)uracil + NADPH + H+ (R03458, EC 1.1.1.193). Catalysed by diaminohydroxyphosphoribosylaminopyrimidine deaminase / 5-amino-6-(5-phosphoribosylamino)uracil reductase: ribD.
(4) 5-Amino-6-(5'-phospho-D-ribitylamino)uracil <=> 5-Amino-6-(1-D-ribitylamino)uracil. Reaction R07280. No gene is listed for this step.
(5) New starting compound: D-Ribulose 5-phosphate <=> L-3,4-Dihydroxybutan-2-one 4-phosphate. D-Ribulose 5-phosphate <=> L-3,4-Dihydroxybutan-2-one 4-phosphate + Formate (R07281, EC 4.1.99.12). Catalysed by 3,4-dihydroxy 2-butanone 4-phosphate synthase / GTP cyclohydrolase II: ribB.
(6) 5-Amino-6-(1-D-ribitylamino)uracil + L-3,4-Dihydroxybutan-2-one 4-phosphate <=> 6,7-Dimethyl-8-(D-ribityl)lumazine. 5-Amino-6-(1-D-ribitylamino)uracil + L-3,4-Dihydroxybutan-2-one 4-phosphate <=> 6,7-Dimethyl-8-(D-ribityl)lumazine + 2 H2O + Orthophosphate (R04457, EC 2.5.1.78). Catalysed by 6,7-dimethyl-8-ribityllumazine synthase: JSQ78_12005.
(7) 6,7-Dimethyl-8-(D-ribityl)lumazine <=> Riboflavin. 2 6,7-Dimethyl-8-(D-ribityl)lumazine <=> Riboflavin + 5-Amino-6-(1-D-ribitylamino)uracil (R00066, EC 2.5.1.9). Catalysed by riboflavin synthase: JSQ78_12015.
(8) Riboflavin <=> FMN. ATP + Riboflavin <=> ADP + FMN (R00549, EC 2.7.1.26). Catalysed by riboflavin kinase / FMN adenylyltransferase: JSQ78_04625.
(9) FMN <=> FAD. ATP + FMN <=> Diphosphate + FAD (R00161, EC 2.7.7.2). Catalysed by riboflavin kinase / FMN adenylyltransferase: JSQ78_04625.

[Heme biosynthesis, plants and bacteria, glutamate => heme (module M00121, partly present)]
(1) L-Glutamate <=> L-Glutamyl-tRNA(Glu). tRNA(Glu) + L-Glutamate + ATP <=> L-Glutamyl-tRNA(Glu) + Diphosphate + AMP (R05578, EC 6.1.1.17). Catalysed by glutamyl-tRNA synthetase: JSQ78_13025.
(2) L-Glutamyl-tRNA(Glu) <=> (S)-4-Amino-5-oxopentanoate. L-Glutamyl-tRNA(Glu) + NADPH + H+ <=> (S)-4-Amino-5-oxopentanoate + tRNA(Glu) + NADP+ (R04109, EC 1.2.1.70). Catalysed by glutamyl-tRNA reductase: JSQ78_09285.
(3) (S)-4-Amino-5-oxopentanoate <=> 5-Aminolevulinate. 5-Aminolevulinate <=> (S)-4-Amino-5-oxopentanoate (R02272, EC 5.4.3.8). Catalysed by glutamate-1-semialdehyde 2,1-aminomutase: hemL (JSQ78_09360).
(4) 5-Aminolevulinate <=> Porphobilinogen. 2 5-Aminolevulinate <=> Porphobilinogen + 2 H2O (R00036, EC 4.2.1.24). Catalysed by porphobilinogen synthase: hemB (JSQ78_09355).
(5) Porphobilinogen <=> Hydroxymethylbilane. 4 Porphobilinogen + H2O <=> Hydroxymethylbilane + 4 Ammonia (R00084, EC 2.5.1.61). Catalysed by hydroxymethylbilane synthase: hemC (JSQ78_09325).
(6) Hydroxymethylbilane <=> Uroporphyrinogen III. Reaction R03165. No gene is listed for this step.
(7) Uroporphyrinogen III <=> Coproporphyrinogen III. Uroporphyrinogen III <=> Coproporphyrinogen III + 4 CO2 (R03197, EC 4.1.1.37). Catalysed by uroporphyrinogen decarboxylase: hemE (JSQ78_09305).
